Fatty acid metabolism - Aptenodytes forsteri (emperor penguin) (part 1 of 2)
KEGG pathway afor01212
Organism: Aptenodytes forsteri (emperor penguin) (Eukaryotes > Animals > Birds > other Neoaves)
The steps and any description are KEGG's general ones. This genome's genes are matched to them by orthology.
Only part of this genome's gene assignments is listed here.
Class: Pathway map

Fatty acid biosynthesis, elongation (module M00083, complete in this genome):
(1) Acetyl-[acyl-carrier protein] + Malonyl-[acyl-carrier protein] => Acetoacetyl-[acp]. Acetyl-[acyl-carrier protein] + Malonyl-[acyl-carrier protein] <=> Acetoacetyl-[acp] + CO2 + Acyl-carrier protein (R04355, EC 2.3.1.179, 2.3.1.85). Catalysed by fatty acid synthase, animal type: FASN (103899003); 3-oxoacyl-[acyl-carrier-protein] synthase II: OXSM (103906658).
(2) Acetoacetyl-[acp] => (3R)-3-Hydroxybutanoyl-[acyl-carrier protein]. (3R)-3-Hydroxybutanoyl-[acyl-carrier protein] + NADP+ <=> Acetoacetyl-[acp] + NADPH + H+ (R04533, EC 2.3.1.85, 1.1.1.-). Catalysed by fatty acid synthase, animal type: FASN; carbonyl reductase 4 / 3-oxoacyl-[acyl-carrier protein] reductase beta subunit: CBR4 (103893277).
(3) (3R)-3-Hydroxybutanoyl-[acyl-carrier protein] => But-2-enoyl-[acyl-carrier protein]. (3R)-3-Hydroxybutanoyl-[acyl-carrier protein] <=> But-2-enoyl-[acyl-carrier protein] + H2O (R04428, EC 2.3.1.85, 4.2.1.-). Catalysed by fatty acid synthase, animal type: FASN; 3-hydroxyacyl-thioester dehydratase, animal type: 103903328.
(4) But-2-enoyl-[acyl-carrier protein] => Butyryl-[acp]. Butyryl-[acp] + NADP+ <=> But-2-enoyl-[acyl-carrier protein] + NADPH + H+ (R04430, EC 2.3.1.85, 1.3.1.-). Catalysed by fatty acid synthase, animal type: FASN; mitochondrial enoyl-[acyl-carrier protein] reductase / trans-2-enoyl-CoA reductase: MECR (103906404).
(5) Butyryl-[acp] + Malonyl-[acyl-carrier protein] => 3-Oxohexanoyl-[acp]. Butyryl-[acp] + Malonyl-[acyl-carrier protein] <=> 3-Oxohexanoyl-[acp] + CO2 + Acyl-carrier protein (R04952, EC 2.3.1.179, 2.3.1.85). Catalysed by fatty acid synthase, animal type: FASN; 3-oxoacyl-[acyl-carrier-protein] synthase II: OXSM.
(6) 3-Oxohexanoyl-[acp] => (3R)-3-Hydroxyhexanoyl-[acyl-carrier protein]. (3R)-3-Hydroxyhexanoyl-[acyl-carrier protein] + NADP+ <=> 3-Oxohexanoyl-[acp] + NADPH + H+ (R04953, EC 2.3.1.85, 1.1.1.-). Catalysed by fatty acid synthase, animal type: FASN; carbonyl reductase 4 / 3-oxoacyl-[acyl-carrier protein] reductase beta subunit: CBR4.
(7) (3R)-3-Hydroxyhexanoyl-[acyl-carrier protein] => trans-Hex-2-enoyl-[acp]. (3R)-3-Hydroxyhexanoyl-[acyl-carrier protein] <=> trans-Hex-2-enoyl-[acp] + H2O (R04954, EC 2.3.1.85, 4.2.1.-). Catalysed by fatty acid synthase, animal type: FASN; 3-hydroxyacyl-thioester dehydratase, animal type: 103903328.
(8) trans-Hex-2-enoyl-[acp] => Hexanoyl-[acp]. Hexanoyl-[acp] + NADP+ <=> trans-Hex-2-enoyl-[acp] + NADPH + H+ (R04956, EC 2.3.1.85, 1.3.1.-). Catalysed by fatty acid synthase, animal type: FASN; mitochondrial enoyl-[acyl-carrier protein] reductase / trans-2-enoyl-CoA reductase: MECR.
(9) Hexanoyl-[acp] + Malonyl-[acyl-carrier protein] => 3-Oxooctanoyl-[acp]. Hexanoyl-[acp] + Malonyl-[acyl-carrier protein] <=> 3-Oxooctanoyl-[acp] + CO2 + Acyl-carrier protein (R04957, EC 2.3.1.179, 2.3.1.85). Catalysed by fatty acid synthase, animal type: FASN; 3-oxoacyl-[acyl-carrier-protein] synthase II: OXSM.
(10) 3-Oxooctanoyl-[acp] => (3R)-3-Hydroxyoctanoyl-[acyl-carrier protein]. (3R)-3-Hydroxyoctanoyl-[acyl-carrier protein] + NADP+ <=> 3-Oxooctanoyl-[acp] + NADPH + H+ (R04536, EC 2.3.1.85, 1.1.1.-). Catalysed by fatty acid synthase, animal type: FASN; carbonyl reductase 4 / 3-oxoacyl-[acyl-carrier protein] reductase beta subunit: CBR4.
(11) (3R)-3-Hydroxyoctanoyl-[acyl-carrier protein] => trans-Oct-2-enoyl-[acp]. (3R)-3-Hydroxyoctanoyl-[acyl-carrier protein] <=> trans-Oct-2-enoyl-[acp] + H2O (R04537, EC 2.3.1.85, 4.2.1.-). Catalysed by fatty acid synthase, animal type: FASN; 3-hydroxyacyl-thioester dehydratase, animal type: 103903328.
(12) trans-Oct-2-enoyl-[acp] => Octanoyl-[acp]. Octanoyl-[acp] + NADP+ <=> trans-Oct-2-enoyl-[acp] + NADPH + H+ (R04959, EC 2.3.1.85, 1.3.1.-). Catalysed by fatty acid synthase, animal type: FASN; mitochondrial enoyl-[acyl-carrier protein] reductase / trans-2-enoyl-CoA reductase: MECR.
(13) Octanoyl-[acp] + Malonyl-[acyl-carrier protein] => 3-Oxodecanoyl-[acp]. Octanoyl-[acp] + Malonyl-[acyl-carrier protein] <=> 3-Oxodecanoyl-[acp] + CO2 + Acyl-carrier protein (R04960, EC 2.3.1.179, 2.3.1.85). Catalysed by fatty acid synthase, animal type: FASN; 3-oxoacyl-[acyl-carrier-protein] synthase II: OXSM.
(14) 3-Oxodecanoyl-[acp] => (3R)-3-Hydroxydecanoyl-[acyl-carrier protein]. (3R)-3-Hydroxydecanoyl-[acyl-carrier protein] + NADP+ <=> 3-Oxodecanoyl-[acp] + NADPH (R04534, EC 2.3.1.85, 1.1.1.-). Catalysed by fatty acid synthase, animal type: FASN; carbonyl reductase 4 / 3-oxoacyl-[acyl-carrier protein] reductase beta subunit: CBR4.
(15) (3R)-3-Hydroxydecanoyl-[acyl-carrier protein] => trans-Dec-2-enoyl-[acp]. (3R)-3-Hydroxydecanoyl-[acyl-carrier protein] <=> trans-Dec-2-enoyl-[acp] + H2O (R04535, EC 2.3.1.85, 4.2.1.-). Catalysed by fatty acid synthase, animal type: FASN; 3-hydroxyacyl-thioester dehydratase, animal type: 103903328.
(16) trans-Dec-2-enoyl-[acp] => Decanoyl-[acp]. Decanoyl-[acp] + NADP+ <=> trans-Dec-2-enoyl-[acp] + NADPH + H+ (R04962, EC 2.3.1.85, 1.3.1.-). Catalysed by fatty acid synthase, animal type: FASN; mitochondrial enoyl-[acyl-carrier protein] reductase / trans-2-enoyl-CoA reductase: MECR.
(17) Decanoyl-[acp] + Malonyl-[acyl-carrier protein] => 3-Oxododecanoyl-[acp]. Decanoyl-[acp] + Malonyl-[acyl-carrier protein] <=> 3-Oxododecanoyl-[acp] + CO2 + Acyl-carrier protein (R04963, EC 2.3.1.179, 2.3.1.85). Catalysed by fatty acid synthase, animal type: FASN; 3-oxoacyl-[acyl-carrier-protein] synthase II: OXSM.
(18) 3-Oxododecanoyl-[acp] => (3R)-3-Hydroxydodecanoyl-[acyl-carrier protein]. (3R)-3-Hydroxydodecanoyl-[acyl-carrier protein] + NADP+ <=> 3-Oxododecanoyl-[acp] + NADPH + H+ (R04964, EC 2.3.1.85, 1.1.1.-). Catalysed by fatty acid synthase, animal type: FASN; carbonyl reductase 4 / 3-oxoacyl-[acyl-carrier protein] reductase beta subunit: CBR4.
(19) (3R)-3-Hydroxydodecanoyl-[acyl-carrier protein] => trans-Dodec-2-enoyl-[acp]. (3R)-3-Hydroxydodecanoyl-[acyl-carrier protein] <=> trans-Dodec-2-enoyl-[acp] + H2O (R04965, EC 2.3.1.85, 4.2.1.-). Catalysed by fatty acid synthase, animal type: FASN; 3-hydroxyacyl-thioester dehydratase, animal type: 103903328.
(20) trans-Dodec-2-enoyl-[acp] => Dodecanoyl-[acyl-carrier protein]. Dodecanoyl-[acyl-carrier protein] + NADP+ <=> trans-Dodec-2-enoyl-[acp] + NADPH + H+ (R04725, EC 2.3.1.85, 1.3.1.-). Catalysed by fatty acid synthase, animal type: FASN; mitochondrial enoyl-[acyl-carrier protein] reductase / trans-2-enoyl-CoA reductase: MECR.
(21) Dodecanoyl-[acyl-carrier protein] + Malonyl-[acyl-carrier protein] => 3-Oxotetradecanoyl-[acp]. Dodecanoyl-[acyl-carrier protein] + Malonyl-[acyl-carrier protein] <=> 3-Oxotetradecanoyl-[acp] + CO2 + Acyl-carrier protein (R04726, EC 2.3.1.179, 2.3.1.85). Catalysed by fatty acid synthase, animal type: FASN; 3-oxoacyl-[acyl-carrier-protein] synthase II: OXSM.
(22) 3-Oxotetradecanoyl-[acp] => (3R)-3-Hydroxytetradecanoyl-[acyl-carrier protein]. (3R)-3-Hydroxytetradecanoyl-[acyl-carrier protein] + NADP+ <=> 3-Oxotetradecanoyl-[acp] + NADPH + H+ (R04566, EC 2.3.1.85, 1.1.1.-). Catalysed by fatty acid synthase, animal type: FASN; carbonyl reductase 4 / 3-oxoacyl-[acyl-carrier protein] reductase beta subunit: CBR4.
(23) (3R)-3-Hydroxytetradecanoyl-[acyl-carrier protein] => trans-Tetradec-2-enoyl-[acp]. (3R)-3-Hydroxytetradecanoyl-[acyl-carrier protein] <=> trans-Tetradec-2-enoyl-[acp] + H2O (R04568, EC 2.3.1.85, 4.2.1.-). Catalysed by fatty acid synthase, animal type: FASN; 3-hydroxyacyl-thioester dehydratase, animal type: 103903328.
(24) trans-Tetradec-2-enoyl-[acp] => Tetradecanoyl-[acp]. Tetradecanoyl-[acp] + NADP+ <=> trans-Tetradec-2-enoyl-[acp] + NADPH + H+ (R04967, EC 2.3.1.85, 1.3.1.-). Catalysed by fatty acid synthase, animal type: FASN; mitochondrial enoyl-[acyl-carrier protein] reductase / trans-2-enoyl-CoA reductase: MECR.
(25) Tetradecanoyl-[acp] + Malonyl-[acyl-carrier protein] => 3-Oxohexadecanoyl-[acp]. Tetradecanoyl-[acp] + Malonyl-[acyl-carrier protein] <=> 3-Oxohexadecanoyl-[acp] + CO2 + Acyl-carrier protein (R04968, EC 2.3.1.179, 2.3.1.85). Catalysed by fatty acid synthase, animal type: FASN; 3-oxoacyl-[acyl-carrier-protein] synthase II: OXSM.
(26) 3-Oxohexadecanoyl-[acp] => (3R)-3-Hydroxypalmitoyl-[acyl-carrier protein]. (3R)-3-Hydroxypalmitoyl-[acyl-carrier protein] + NADP+ <=> 3-Oxohexadecanoyl-[acp] + NADPH + H+ (R04543, EC 2.3.1.85, 1.1.1.-). Catalysed by fatty acid synthase, animal type: FASN; carbonyl reductase 4 / 3-oxoacyl-[acyl-carrier protein] reductase beta subunit: CBR4.
(27) (3R)-3-Hydroxypalmitoyl-[acyl-carrier protein] => trans-Hexadec-2-enoyl-[acp]. (3R)-3-Hydroxypalmitoyl-[acyl-carrier protein] <=> trans-Hexadec-2-enoyl-[acp] + H2O (R04544, EC 2.3.1.85, 4.2.1.-). Catalysed by fatty acid synthase, animal type: FASN; 3-hydroxyacyl-thioester dehydratase, animal type: 103903328.
(28) trans-Hexadec-2-enoyl-[acp] => Hexadecanoyl-[acp]. Hexadecanoyl-[acp] + NADP+ <=> trans-Hexadec-2-enoyl-[acp] + NADPH + H+ (R04970, EC 2.3.1.85, 1.3.1.-). Catalysed by fatty acid synthase, animal type: FASN; mitochondrial enoyl-[acyl-carrier protein] reductase / trans-2-enoyl-CoA reductase: MECR.

beta-Oxidation (module M00087, complete in this genome):
(1) Palmitoyl-CoA => trans-Hexadec-2-enoyl-CoA. Palmitoyl-CoA + FAD <=> trans-Hexadec-2-enoyl-CoA + FADH2 (R01279, EC 1.3.3.6, 1.3.8.7, 1.3.8.8). Catalysed by acyl-CoA oxidase: ACOX1 (103899078), ACOX3 (103904037); acyl-CoA dehydrogenase: 103902741, 103903988; long-chain-acyl-CoA dehydrogenase: ACADL (103900410).
(2) trans-Hexadec-2-enoyl-CoA <=> (S)-3-Hydroxyhexadecanoyl-CoA. (S)-3-Hydroxyhexadecanoyl-CoA <=> trans-Hexadec-2-enoyl-CoA + H2O (R04738, EC 4.2.1.17). Catalysed by enoyl-CoA hydratase: ECHS1 (103895501); enoyl-CoA hydratase / 3-hydroxyacyl-CoA dehydrogenase / 3,2-trans-enoyl-CoA isomerase: EHHADH (103903731); enoyl-CoA hydratase / long-chain 3-hydroxyacyl-CoA dehydrogenase: HADHA (103895536).
(3) (S)-3-Hydroxyhexadecanoyl-CoA <=> 3-Oxopalmitoyl-CoA. (S)-3-Hydroxyhexadecanoyl-CoA + NAD+ <=> 3-Oxopalmitoyl-CoA + NADH + H+ (R04737, EC 1.1.1.211, 1.1.1.35). Catalysed by 3-hydroxyacyl-CoA dehydrogenase: HADH (103894287); enoyl-CoA hydratase / 3-hydroxyacyl-CoA dehydrogenase / 3,2-trans-enoyl-CoA isomerase: EHHADH; enoyl-CoA hydratase / long-chain 3-hydroxyacyl-CoA dehydrogenase: HADHA.
(4) 3-Oxopalmitoyl-CoA <=> Tetradecanoyl-CoA + Acetyl-CoA. Tetradecanoyl-CoA + Acetyl-CoA <=> CoA + 3-Oxopalmitoyl-CoA (R03991, EC 2.3.1.16). Catalysed by acetyl-CoA acyltransferase 2: ACAA2 (103894446); acetyl-CoA acyltransferase: HADHB (103895520); acetyl-CoA acyltransferase 1: ACAA1 (103896189).
(5) Tetradecanoyl-CoA => trans-Tetradec-2-enoyl-CoA. Tetradecanoyl-CoA + FAD <=> trans-Tetradec-2-enoyl-CoA + FADH2 (R03990, EC 1.3.3.6, 1.3.8.7, 1.3.8.8). Catalysed by acyl-CoA oxidase: ACOX1, ACOX3; acyl-CoA dehydrogenase: 103902741, 103903988; long-chain-acyl-CoA dehydrogenase: ACADL.
(6) trans-Tetradec-2-enoyl-CoA <=> (S)-3-Hydroxytetradecanoyl-CoA. (S)-3-Hydroxytetradecanoyl-CoA <=> trans-Tetradec-2-enoyl-CoA + H2O (R04740, EC 4.2.1.17). Catalysed by enoyl-CoA hydratase: ECHS1; enoyl-CoA hydratase / 3-hydroxyacyl-CoA dehydrogenase / 3,2-trans-enoyl-CoA isomerase: EHHADH; enoyl-CoA hydratase / long-chain 3-hydroxyacyl-CoA dehydrogenase: HADHA.
(7) (S)-3-Hydroxytetradecanoyl-CoA <=> 3-Oxotetradecanoyl-CoA. (S)-3-Hydroxytetradecanoyl-CoA + NAD+ <=> 3-Oxotetradecanoyl-CoA + NADH (R04739, EC 1.1.1.211, 1.1.1.35). Catalysed by 3-hydroxyacyl-CoA dehydrogenase: HADH; enoyl-CoA hydratase / 3-hydroxyacyl-CoA dehydrogenase / 3,2-trans-enoyl-CoA isomerase: EHHADH; enoyl-CoA hydratase / long-chain 3-hydroxyacyl-CoA dehydrogenase: HADHA.
(8) 3-Oxotetradecanoyl-CoA <=> Lauroyl-CoA + Acetyl-CoA. Lauroyl-CoA + Acetyl-CoA <=> CoA + 3-Oxotetradecanoyl-CoA (R03858, EC 2.3.1.16). Catalysed by acetyl-CoA acyltransferase 2: ACAA2; acetyl-CoA acyltransferase: HADHB; acetyl-CoA acyltransferase 1: ACAA1.
(9) Lauroyl-CoA => 2-trans-Dodecenoyl-CoA. Lauroyl-CoA + FAD <=> 2-trans-Dodecenoyl-CoA + FADH2 (R03857, EC 1.3.3.6, 1.3.8.7, 1.3.8.8). Catalysed by acyl-CoA oxidase: ACOX1, ACOX3; acyl-CoA dehydrogenase: 103902741, 103903988; long-chain-acyl-CoA dehydrogenase: ACADL.
(10) 2-trans-Dodecenoyl-CoA <=> (S)-3-Hydroxydodecanoyl-CoA. (S)-3-Hydroxydodecanoyl-CoA <=> 2-trans-Dodecenoyl-CoA + H2O (R04170, EC 4.2.1.17). Catalysed by enoyl-CoA hydratase: ECHS1; enoyl-CoA hydratase / 3-hydroxyacyl-CoA dehydrogenase / 3,2-trans-enoyl-CoA isomerase: EHHADH; enoyl-CoA hydratase / long-chain 3-hydroxyacyl-CoA dehydrogenase: HADHA.
(11) (S)-3-Hydroxydodecanoyl-CoA <=> 3-Oxododecanoyl-CoA. (S)-3-Hydroxydodecanoyl-CoA + NAD+ <=> 3-Oxododecanoyl-CoA + NADH + H+ (R04741, EC 1.1.1.211, 1.1.1.35). Catalysed by 3-hydroxyacyl-CoA dehydrogenase: HADH; enoyl-CoA hydratase / 3-hydroxyacyl-CoA dehydrogenase / 3,2-trans-enoyl-CoA isomerase: EHHADH; enoyl-CoA hydratase / long-chain 3-hydroxyacyl-CoA dehydrogenase: HADHA.
(12) 3-Oxododecanoyl-CoA <=> Decanoyl-CoA + Acetyl-CoA. Decanoyl-CoA + Acetyl-CoA <=> CoA + 3-Oxododecanoyl-CoA (R04742, EC 2.3.1.16). Catalysed by acetyl-CoA acyltransferase 2: ACAA2; acetyl-CoA acyltransferase: HADHB; acetyl-CoA acyltransferase 1: ACAA1.
(13) Decanoyl-CoA => trans-Dec-2-enoyl-CoA. Decanoyl-CoA + FAD <=> trans-Dec-2-enoyl-CoA + FADH2 (R04754, EC 1.3.3.6, 1.3.8.7, 1.3.8.8). Catalysed by acyl-CoA oxidase: ACOX1, ACOX3; acyl-CoA dehydrogenase: 103902741, 103903988; long-chain-acyl-CoA dehydrogenase: ACADL.
(14) trans-Dec-2-enoyl-CoA <=> (S)-Hydroxydecanoyl-CoA. (S)-Hydroxydecanoyl-CoA <=> trans-Dec-2-enoyl-CoA + H2O (R04744, EC 4.2.1.17). Catalysed by enoyl-CoA hydratase: ECHS1; enoyl-CoA hydratase / 3-hydroxyacyl-CoA dehydrogenase / 3,2-trans-enoyl-CoA isomerase: EHHADH; enoyl-CoA hydratase / long-chain 3-hydroxyacyl-CoA dehydrogenase: HADHA.
(15) (S)-Hydroxydecanoyl-CoA <=> 3-Oxodecanoyl-CoA. (S)-Hydroxydecanoyl-CoA + NAD+ <=> 3-Oxodecanoyl-CoA + NADH + H+ (R04743, EC 1.1.1.211, 1.1.1.35). Catalysed by 3-hydroxyacyl-CoA dehydrogenase: HADH; enoyl-CoA hydratase / 3-hydroxyacyl-CoA dehydrogenase / 3,2-trans-enoyl-CoA isomerase: EHHADH; enoyl-CoA hydratase / long-chain 3-hydroxyacyl-CoA dehydrogenase: HADHA.
(16) 3-Oxodecanoyl-CoA <=> Octanoyl-CoA + Acetyl-CoA. Octanoyl-CoA + Acetyl-CoA <=> CoA + 3-Oxodecanoyl-CoA (R03778, EC 2.3.1.16). Catalysed by acetyl-CoA acyltransferase 2: ACAA2; acetyl-CoA acyltransferase: HADHB; acetyl-CoA acyltransferase 1: ACAA1.
(17) Octanoyl-CoA => trans-Oct-2-enoyl-CoA. Octanoyl-CoA + FAD <=> trans-Oct-2-enoyl-CoA + FADH2 (R03777, EC 1.3.3.6, 1.3.8.7, 1.3.8.8). Catalysed by acyl-CoA oxidase: ACOX1, ACOX3; acyl-CoA dehydrogenase: 103902741, 103903988; long-chain-acyl-CoA dehydrogenase: ACADL.
(18) trans-Oct-2-enoyl-CoA <=> (S)-3-Hydroxyoctanoyl-CoA. (S)-3-Hydroxyoctanoyl-CoA <=> trans-Oct-2-enoyl-CoA + H2O (R04746, EC 4.2.1.17). Catalysed by enoyl-CoA hydratase: ECHS1; enoyl-CoA hydratase / 3-hydroxyacyl-CoA dehydrogenase / 3,2-trans-enoyl-CoA isomerase: EHHADH; enoyl-CoA hydratase / long-chain 3-hydroxyacyl-CoA dehydrogenase: HADHA.
(19) (S)-3-Hydroxyoctanoyl-CoA <=> 3-Oxooctanoyl-CoA. (S)-3-Hydroxyoctanoyl-CoA + NAD+ <=> 3-Oxooctanoyl-CoA + NADH + H+ (R04745, EC 1.1.1.211, 1.1.1.35). Catalysed by 3-hydroxyacyl-CoA dehydrogenase: HADH; enoyl-CoA hydratase / 3-hydroxyacyl-CoA dehydrogenase / 3,2-trans-enoyl-CoA isomerase: EHHADH; enoyl-CoA hydratase / long-chain 3-hydroxyacyl-CoA dehydrogenase: HADHA.
(20) 3-Oxooctanoyl-CoA <=> Hexanoyl-CoA + Acetyl-CoA. Hexanoyl-CoA + Acetyl-CoA <=> CoA + 3-Oxooctanoyl-CoA (R04747, EC 2.3.1.16). Catalysed by acetyl-CoA acyltransferase 2: ACAA2; acetyl-CoA acyltransferase: HADHB; acetyl-CoA acyltransferase 1: ACAA1.
(21) Hexanoyl-CoA => trans-Hex-2-enoyl-CoA. Hexanoyl-CoA + FAD <=> trans-Hex-2-enoyl-CoA + FADH2 (R04751, EC 1.3.3.6, 1.3.8.1, 1.3.8.5, 1.3.8.7, 1.3.8.8). Catalysed by acyl-CoA oxidase: ACOX1, ACOX3; butyryl-CoA dehydrogenase: ACADS (103899520); acyl-CoA dehydrogenase: 103902741, 103903988; long-chain-acyl-CoA dehydrogenase: ACADL; short-chain 2-methylacyl-CoA dehydrogenase: ACADSB (103897777).
(22) trans-Hex-2-enoyl-CoA <=> (S)-Hydroxyhexanoyl-CoA. (S)-Hydroxyhexanoyl-CoA <=> trans-Hex-2-enoyl-CoA + H2O (R04749, EC 4.2.1.17). Catalysed by enoyl-CoA hydratase: ECHS1; enoyl-CoA hydratase / 3-hydroxyacyl-CoA dehydrogenase / 3,2-trans-enoyl-CoA isomerase: EHHADH; enoyl-CoA hydratase / long-chain 3-hydroxyacyl-CoA dehydrogenase: HADHA.
(23) (S)-Hydroxyhexanoyl-CoA <=> 3-Oxohexanoyl-CoA. (S)-Hydroxyhexanoyl-CoA + NAD+ <=> 3-Oxohexanoyl-CoA + NADH + H+ (R04748, EC 1.1.1.211, 1.1.1.35). Catalysed by 3-hydroxyacyl-CoA dehydrogenase: HADH; enoyl-CoA hydratase / 3-hydroxyacyl-CoA dehydrogenase / 3,2-trans-enoyl-CoA isomerase: EHHADH; enoyl-CoA hydratase / long-chain 3-hydroxyacyl-CoA dehydrogenase: HADHA.
